Pathway: Biosynthesis of various plant secondary metabolites - Bacillus amyloliquefaciens CC178
KEGG pathway bamc00999
Organism: Bacillus amyloliquefaciens CC178 (Prokaryotes > Bacteria > Bacilli > Bacillus)
Derived from the reference map by orthology, which does not show that the pathway is active here.
Only part of this genome's gene assignments is listed here.
Class: Metabolism > Biosynthesis of other secondary metabolites

[Reactions]
* L-Methionine => S-Adenosyl-L-methionine. Orthophosphate + Diphosphate + S-Adenosyl-L-methionine <=> ATP + L-Methionine + H2O (R00177, EC 2.5.1.6). Catalysed by S-adenosylmethionine synthetase: U471_28780.
* 3-Dehydroshikimate => 3,5-Dehydroshikimate. 3-Dehydroshikimate + NADP+ <=> 3,5-Dehydroshikimate + NADPH + H+ (R12885, EC 1.1.1.25). Catalysed by shikimate dehydrogenase: U471_24790.
